A KEGG organism pathway
Organism: Rhodococcus erythropolis BG43 (Prokaryotes > Bacteria > Actinomycetota > Rhodococcus)
Derived from the reference map by orthology, which does not show that the pathway is active here.
Only part of this genome's gene assignments is listed here.

## Genes
  XU06_21130: dihydrofolate reductase [K00287; EC 1.5.1.3]
  XU06_14875: methionine synthase [K00548; EC 2.1.1.13]
  XU06_31460: methionine synthase [K00548; EC 2.1.1.13]
  XU06_21125: thymidylate synthase [K00560; EC 2.1.1.45]
  XU06_18350: serine hydroxymethyltransferase [K00600; EC 2.1.2.1]
  XU06_20050: serine hydroxymethyltransferase [K00600; EC 2.1.2.1]
  XU06_20775: 5-formyltetrahydrofolate cyclo-ligase [K01934; EC 6.3.3.2]

This pathway is Folate transport and metabolism - Rhodococcus erythropolis BG43.
KEGG pathway reb04981
Class: Organismal Systems > Digestive system
